Fatty acid elongation in Segniliparus rotundus DSM 44985
Subsystem of 640132.3 (emmamglass/ProbioticsAndWomensHealth), a genome-scale metabolic model of Segniliparus rotundus DSM 44985. It holds 19 reactions and 15 genes.
The model file names no subsystems; reactions are grouped by the subsystem or pathway that their identifiers have in BiGG, VMH, KEGG or MetaCyc, so a group may be only a fragment of its pathway.
Identifiers like dex:HWD60_13890 are KEGG genes, often of other species, which seem to stand in for this genome's matching genes.

1. (3S)-3-Hydroxyacyl-CoA hydro-lyase (rxn06216_c), EC 4.2.1.-, 4.2.1.134, 4.2.1.17
   (S)-3-Hydroxyacyl-CoA <=> trans-2-Enoyl-CoA + H2O  (cytosol)
   Genes: dex:HWD60_13890

2. 3-ketoacyl-CoA thiolase (rxn19982_c), EC 2.3.1.16
   3-Oxododecanoyl-CoA + CoA <=> Acetyl-CoA + Decanoyl-CoA  (cytosol)
   Genes: srt:Srot_0479

3. Acetyl-Coa C-Acyltransferase, Putative / 3-Ketoacyl-Coa Thiolase, Putative (rxn19980_c), EC 2.3.1.16, 2.3.1.9
   Acetyl-CoA + Butyryl-CoA <=> 3-Oxohexanoyl-CoA + CoA  (cytosol)
   Genes: asd:AS9A_0436 or amyy:YIM_20775 or srt:Srot_0479 or srt:Srot_0579 or srt:Srot_2160 or srt:Srot_2537

4. 3-Hydroxyacyl-Coa Dehydrogenase (C6:0) (rxn34734_c), EC 1.1.1.211, 1.1.1.35
   NADH + H+ + 3-Oxohexanoyl-CoA <=> NAD + (S)-Hydroxyhexanoyl-CoA  (cytosol)
   Genes: cbw:RR42_s3042 or srt:Srot_2536

5. Enoyl-Coa Hydratase (C6:0) (rxn34728_c), EC 4.2.1.-, 4.2.1.17, 4.2.1.74
   (S)-Hydroxyhexanoyl-CoA <=> H2O + (2E)-Hexenoyl-CoA  (cytosol)
   Genes: dex:HWD60_13890 or srt:Srot_2410 or goc:CXX93_17400 or srt:Srot_2079 or nfr:ERS450000_05626 or srt:Srot_2824 or srt:Srot_0314 or srt:Srot_2536

6. 3-ketoacyl-CoA thiolase (rxn19979_c), EC 2.3.1.155, 2.3.1.16
   3-Oxopalmitoyl-CoA + CoA <=> Acetyl-CoA + Myristoyl-CoA  (cytosol)
   Genes: srt:Srot_0479

7. Acetyl-Coa C-Acyltransferase, Putative / 3-Ketoacyl-Coa Thiolase, Putative (rxn19989_c), EC 2.3.1.16
   Acetyl-CoA + Hexanoyl-CoA <=> 3-Oxooctanoyl-CoA + CoA  (cytosol)
   Genes: srt:Srot_0479

8. 3-Hydroxyacyl-Coa Dehydrogenase (C8:0) (rxn34735_c), EC 1.1.1.211, 1.1.1.35
   NADH + H+ + 3-Oxooctanoyl-CoA <=> NAD + (S)-Hydroxyoctanoyl-CoA  (cytosol)
   Genes: cbw:RR42_s3042 or srt:Srot_2536

9. Enoyl-Coa Hydratase (C8:0) (rxn34729_c), EC 4.2.1.17, 4.2.1.74
   (S)-Hydroxyoctanoyl-CoA <=> H2O + (2E)-Octenoyl-CoA  (cytosol)
   Genes: dex:HWD60_13890 or srt:Srot_2410 or goc:CXX93_17400 or srt:Srot_2079 or nfr:ERS450000_05626 or srt:Srot_2824 or srt:Srot_0314 or srt:Srot_2536

10. 3-ketoacyl-CoA thiolase (rxn19986_c), EC 2.3.1.16
   3-Oxotetradecanoyl-CoA + CoA <=> Acetyl-CoA + Lauroyl-CoA  (cytosol)
   Genes: srt:Srot_0479

11. 3-ketoacyl-CoA thiolase (rxn19988_c), EC 2.3.1.16
   3-Oxodecanoyl-CoA + CoA <=> Acetyl-CoA + Octanoyl-CoA  (cytosol)
   Genes: srt:Srot_0479

12. 3-Hydroxyacyl-Coa Dehydrogenase (C16:0) (rxn34739_c), EC 1.1.1.211, 1.1.1.35
   NADH + H+ + 3-Oxopalmitoyl-CoA <=> NAD + (S)-3-Hydroxyhexadecanoyl-CoA  (cytosol)
   Genes: cbw:RR42_s3042 or srt:Srot_2536

13. Enoyl-Coa Hydratase (C16:0) (rxn34733_c), EC 4.2.1.17, 4.2.1.74
   (S)-3-Hydroxyhexadecanoyl-CoA <=> H2O + (2E)-Hexadecenoyl-CoA  (cytosol)
   Genes: dex:HWD60_13890 or srt:Srot_2410 or goc:CXX93_17400 or srt:Srot_2079 or nfr:ERS450000_05626 or srt:Srot_2824 or srt:Srot_0314 or srt:Srot_2536

14. 3-Hydroxyacyl-Coa Dehydrogenase (C10:0) (rxn34736_c), EC 1.1.1.211, 1.1.1.35
   NADH + H+ + 3-Oxodecanoyl-CoA <=> NAD + (S)-Hydroxydecanoyl-CoA  (cytosol)
   Genes: cbw:RR42_s3042

15. Enoyl-Coa Hydratase (C10:0) (rxn34730_c), EC 4.2.1.17, 4.2.1.74
   (S)-Hydroxydecanoyl-CoA <=> H2O + (2E)-Decenoyl-CoA  (cytosol)
   Genes: dex:HWD60_13890 or srt:Srot_2410 or goc:CXX93_17400 or srt:Srot_2079 or nfr:ERS450000_05626 or srt:Srot_2824 or srt:Srot_0314 or srt:Srot_2536

16. 3-Hydroxyacyl-Coa Dehydrogenase (C12:0) (rxn34737_c), EC 1.1.1.211, 1.1.1.35
   NADH + H+ + 3-Oxododecanoyl-CoA <=> NAD + (S)-3-Hydroxydodecanoyl-CoA  (cytosol)
   Genes: cbw:RR42_s3042 or srt:Srot_2536

17. Enoyl-Coa Hydratase (C12:0) (rxn34731_c), EC 4.2.1.17, 4.2.1.74
   (S)-3-Hydroxydodecanoyl-CoA <=> H2O + (2E)-Dodecenoyl-CoA  (cytosol)
   Genes: dex:HWD60_13890 or srt:Srot_2410 or goc:CXX93_17400 or srt:Srot_2079 or nfr:ERS450000_05626 or srt:Srot_2824 or srt:Srot_0314 or srt:Srot_2536

18. 3-Hydroxyacyl-Coa Dehydrogenase (C14:0) (rxn34738_c), EC 1.1.1.211, 1.1.1.35
   NADH + H+ + 3-Oxotetradecanoyl-CoA <=> NAD + (S)-3-Hydroxytetradecanoyl-CoA  (cytosol)
   Genes: cbw:RR42_s3042 or srt:Srot_2536

19. Enoyl-Coa Hydratase (C14:0) (rxn34732_c), EC 4.2.1.17, 4.2.1.74
   (S)-3-Hydroxytetradecanoyl-CoA <=> H2O + (2E)-Tetradecenoyl-CoA  (cytosol)
   Genes: dex:HWD60_13890 or srt:Srot_2410 or goc:CXX93_17400 or srt:Srot_2079 or nfr:ERS450000_05626 or srt:Srot_2824 or srt:Srot_0314 or srt:Srot_2536

Genes: dex:HWD60_13890, srt:Srot_2410, goc:CXX93_17400, srt:Srot_2079, nfr:ERS450000_05626, srt:Srot_2824, srt:Srot_0314, srt:Srot_2536, asd:AS9A_0436, amyy:YIM_20775, srt:Srot_0479, srt:Srot_0579, srt:Srot_2160, srt:Srot_2537, cbw:RR42_s3042